AAA027L17Balanced (celawson87/reverseEcology): Fructooligosaccharides(FOS) and Raffinose Utilization|Melibiose Utilization|Galactosylceramide and Sulfatide metabolism
Organism: an organism or community that the file does not name
4 reactions and 1 gene.

- H2O + Manninotriose → Galactose + Melibiose in the cytoplasm. rxn03838 (EC 3.2.1.22), encoded by AAA027L17_AnnotatedGenome.CDS.1242.
- H2O + Melibiose ⇌ D-Glucose + Galactose in the cytoplasm. alpha-D-Glucoside glucohydrolase (EC 3.2.1.20, 3.2.1.22), encoded by AAA027L17_AnnotatedGenome.CDS.1242.
- H2O + Stachyose → Galactose + Melitose in the cytoplasm. a-galactosidase (stachyose) (EC 3.2.1.22), encoded by AAA027L17_AnnotatedGenome.CDS.1242.
- H2O + Melitose → Galactose + Sucrose in the cytoplasm. Raffinose galactohydrolase (EC 3.2.1.22), encoded by AAA027L17_AnnotatedGenome.CDS.1242.